acIII-FNE-F8_SEED_model (celawson87/reverseEcology): Alanine, aspartate and glutamate metabolism
Organism: an organism or community that the file does not name
13 reactions and 18 genes.
The model file names no subsystems; reactions are grouped by the subsystem or pathway that their identifiers have in BiGG, VMH, KEGG or MetaCyc, so a group may be only a fragment of its pathway.

reaction | equation | compartment | EC | gene rule | PMID
L-1-Pyrroline-5-carboxylate:NAD+ oxidoreductase | 2 H2O + NAD + 1-Pyrroline-5-carboxylate <=> H+ + NADH + L-Glutamate | cytosol_0 | 1.5.1.12 | acIII-FNE-F8_CDS_3162 | -
L-Glutamate:ammonia ligase (ADP-forming) | ATP + NH3 + L-Glutamate => H+ + Phosphate + L-Glutamine + ADP | cytosol_0 | 6.3.1.2 | acIII-FNE-F8_CDS_3807 or acIII-FNE-F8_CDS_3809 or acIII-FNE-F8_CDS_3287 | -
L-Glutamine:D-fructose-6-phosphate aminotransferase (hexose | D-fructose-6-phosphate + L-Glutamine <=> L-Glutamate + D-Glucosamine phosphate | cytosol_0 | 2.6.1.16 | acIII-FNE-F8_CDS_2778 | -
L-Aspartate:2-oxoglutarate aminotransferase | L-Aspartate + 2-Oxoglutarate <=> Oxaloacetate + L-Glutamate | cytosol_0 | 2.6.1.1 | acIII-FNE-F8_CDS_4193 or acIII-FNE-F8_CDS_3366 | -
L-Glutamate:NADP+ oxidoreductase (transaminating) | NADP + 2 L-Glutamate <=> H+ + 2-Oxoglutarate + L-Glutamine + NADPH | cytosol_0 | 1.4.1.13 | acIII-FNE-F8_CDS_3703 and acIII-FNE-F8_CDS_3704 | -
4-Aminobutanoate:2-oxoglutarate aminotransferase | GABA + 2-Oxoglutarate <=> 4-Oxobutanoate + L-Glutamate | cytosol_0 | 2.6.1.19 | acIII-FNE-F8_CDS_3973 or acIII-FNE-F8_CDS_3116 | -
Succinate-semialdehyde:NAD+ oxidoreductase | H2O + 4-Oxobutanoate + NAD => 2 H+ + Succinate + NADH | cytosol_0 | 1.2.1.24 | acIII-FNE-F8_CDS_4077 | -
L-Alanine:NAD+ oxidoreductase (deaminating) | H2O + NAD + L-Alanine <=> H+ + Pyruvate + NH3 + NADH | cytosol_0 | 1.4.1.1 | acIII-FNE-F8_CDS_3979 | -
L-Asparagine amidohydrolase | L-Asparagine + H2O => L-Aspartate + NH3 | cytosol_0 | 3.5.1.38 | acIII-FNE-F8_CDS_4136 | -
L-Aspartic acid:oxygen oxidoreductase (deaminating) | L-Aspartate + H2O + O2 => Oxaloacetate + NH3 + H2O2 | cytosol_0 | 1.4.3.16 | acIII-FNE-F8_CDS_4328 | -
L-Citrulline:L-aspartate ligase (AMP-forming) | ATP + L-Aspartate + Citrulline <=> AMP + L-Argininosuccinate + PPi | cytosol_0 | 6.3.4.5 | acIII-FNE-F8_CDS_2457 | -
N-(L-Argininosuccinate) arginie-lyase | L-Argininosuccinate <=> Fumarate + L-Arginine | cytosol_0 | 4.3.2.1 | acIII-FNE-F8_CDS_2456 | -
L-Aspartate ammonia-lyase | L-Aspartate <=> NH3 + Fumarate | cytosol_0 | 4.3.1.1 | acIII-FNE-F8_CDS_3938 | -

Genes: acIII-FNE-F8_CDS_2456, acIII-FNE-F8_CDS_3162, acIII-FNE-F8_CDS_3807, acIII-FNE-F8_CDS_3809, acIII-FNE-F8_CDS_3287, acIII-FNE-F8_CDS_4328, acIII-FNE-F8_CDS_2778, acIII-FNE-F8_CDS_4193, acIII-FNE-F8_CDS_3366, acIII-FNE-F8_CDS_2457, acIII-FNE-F8_CDS_3703, acIII-FNE-F8_CDS_3704, acIII-FNE-F8_CDS_3979, acIII-FNE-F8_CDS_3973, acIII-FNE-F8_CDS_3116, acIII-FNE-F8_CDS_3938, acIII-FNE-F8_CDS_4136, acIII-FNE-F8_CDS_4077